One subsystem of Path2Models BMID000000142191, a genome-scale metabolic model of Neisseria gonorrhoeae TCDC-NG08107: 35 reactions and 28 genes.
The model assigns no subsystems; reactions are grouped by the KEGG pathway of their KEGG reaction, so a group may be only a fragment of its pathway. Arrows are two-way because the pipeline did not curate directions.

1. D-fructose-1,6-bisphosphate D-glyceraldehyde-3-phosphate-lyase (glycerone-phosphate-forming), EC 4.1.2.13
   D-fructofuranose 1,6-bisphosphate(4-) ⇌ D-glyceraldehyde 3-phosphate + glycerone phosphate  (intracellular)
   Genes: NGTW08_0018
   KEGG R01068, R01070

2. D-glyceraldehyde-3-phosphate:NAD+ oxidoreductase (phosphorylating), EC 1.2.1.12, 1.2.1.13, 1.2.1.59
   H(+) + NADH(2-) + 3-phosphonato-D-glyceroyl phosphate(4-) ⇌ D-glyceraldehyde 3-phosphate + NAD(+) + phosphate  (intracellular)
   Genes: NGTW08_1865 or NGTW08_2024
   KEGG R01061

3. D-glyceraldehyde-3-phosphate aldose-ketose-isomerase, EC 5.3.1.1
   glycerone phosphate ⇌ D-glyceraldehyde 3-phosphate  (intracellular)
   Genes: NGTW08_0002
   KEGG R01015

4. D-glyceraldehyde-3-phosphate:NADP+ oxidoreductase (phosphorylating), EC 1.2.1.13, 1.2.1.59
   H(+) + 3-phosphonato-D-glyceroyl phosphate(4-) + NADPH ⇌ NADP(+) + D-glyceraldehyde 3-phosphate + phosphate  (intracellular)
   Genes: NGTW08_1865 or NGTW08_2024
   KEGG R01063

5. Ethanol:NADP+ oxidoreductase, EC 1.1.1.1, 1.1.1.184, 1.1.1.191, 1.1.1.2, 1.1.1.21, 1.1.1.215, 1.1.1.263, 1.1.1.265, 1.1.1.283, 1.1.1.71, 1.1.1.72, 1.1.1.79, 1.1.1.91
   H(+) + NADPH + acetaldehyde ⇌ ethanol + NADP(+)  (intracellular)
   Genes: NGTW08_1023 or NGTW08_1024
   KEGG R00746

6. ethanol:NAD+ oxidoreductase, EC 1.1.1.1, 1.1.1.6, 1.1.1.71, 1.1.1.78
   H(+) + NADH(2-) + acetaldehyde ⇌ ethanol + NAD(+)  (intracellular)
   Genes: NGTW08_1023 or NGTW08_1024
   KEGG R00754

7. ethanol:cytochrome c oxidoreductase, EC 1.1.2.8
   2 H(+) + 2 ferrocytochrome c + acetaldehyde ⇌ 2 ferricytochrome c + ethanol  (intracellular)
   Genes: NGTW08_1023 or NGTW08_1024
   KEGG R05198

8. ethanol:cytochrome c oxidoreductase, EC 1.1.2.7
   2 H(+) + 2 a reduced cytochrome cL + acetaldehyde ⇌ ethanol + 2 Cytochrome cL  (intracellular)
   Genes: NGTW08_1023 or NGTW08_1024
   KEGG R09127

9. enzyme N6-(dihydrolipoyl)lysine:NAD+ oxidoreductase, EC 1.8.1.4
   H(+) + NADH(2-) + Enzyme N6-(lipoyl)lysine ⇌ dihydrolipoylprotein + NAD(+)  (intracellular)
   Genes: NGTW08_0697 or NGTW08_0707 or NGTW08_1063 or NGTW08_0704 or NGTW08_0705 or NGTW08_1061 or NGTW08_1062
   KEGG R07618

10. acetyl-CoA:enzyme N6-(dihydrolipoyl)lysine S-acetyltransferase, EC 2.3.1.12
   dihydrolipoylprotein + acetyl-CoA(4-) ⇌ CoA + [Dihydrolipoyllysine-residue acetyltransferase] S-acetyldihydrolipoyllysine  (intracellular)
   Genes: NGTW08_1062 or NGTW08_0697 or NGTW08_0707 or NGTW08_1061 or NGTW08_1063
   KEGG R02569

11. R03270, EC 1.2.4.1
   H(+) + [Dihydrolipoyllysine-residue acetyltransferase] S-acetyldihydrolipoyllysine + Thiamine diphosphate ⇌ 2-Hydroxyethyl-ThPP + Enzyme N6-(lipoyl)lysine  (intracellular)
   Genes: NGTW08_1061 or NGTW08_0697 or NGTW08_0707 or NGTW08_1062 or NGTW08_1063
   KEGG R03270

12. pyruvate:thiamin diphosphate acetaldehydetransferase (decarboxylating), EC 1.2.4.1, 2.2.1.6, 4.1.1.1
   H(+) + H(+) + pyruvate + Thiamine diphosphate ⇌ CO(2) + 2-Hydroxyethyl-ThPP  (intracellular)
   Genes: NGTW08_1061 or NGTW08_0191 or NGTW08_0192 or NGTW08_0697 or NGTW08_0707 or NGTW08_1062 or NGTW08_1063
   KEGG R00014

13. pyruvate:ferredoxin 2-oxidoreductase (CoA-acetylating), EC 1.2.7.-, 1.2.7.1
   H(+) + CO(2) + reduced ferredoxin + acetyl-CoA(4-) ⇌ CoA + oxidized ferredoxin + pyruvate  (intracellular)
   Genes: NGTW08_0697 or NGTW08_0707 or NGTW08_1061 or NGTW08_1062 or NGTW08_1063
   KEGG R01196

14. ATP:pyruvate 2-O-phosphotransferase, EC 2.7.1.40
   pyruvate + ATP ⇌ H(+) + ADP + phosphoenolpyruvate  (intracellular)
   Genes: NGTW08_1918 or NGTW08_1027 or NGTW08_0238
   KEGG R00200

15. 2-phospho-D-glycerate hydro-lyase (phosphoenolpyruvate-forming), EC 4.2.1.11
   H2O + phosphoenolpyruvate ⇌ 2-phospho-D-glycerate  (intracellular)
   Genes: NGTW08_1008
   KEGG R00658

16. ATP:oxaloacetate carboxy-lyase (transphosphorylating;phosphoenolpyruvate-forming), EC 4.1.1.49
   CO(2) + ADP + phosphoenolpyruvate ⇌ ATP + oxaloacetate  (intracellular)
   Genes: NGTW08_1778
   KEGG R00341

17. GTP:oxaloacetate carboxy-lyase (adding GTP;phosphoenolpyruvate-forming), EC 4.1.1.32
   H(+) + oxaloacetate + GTP ⇌ CO(2) + GDP(2-) + phosphoenolpyruvate  (intracellular)
   Genes: NGTW08_1778
   KEGG R00431

18. ITP:oxaloacetate carboxy-lyase (adding ITP; phosphoenolpyruvate-forming), EC 4.1.1.32, 4.1.1.49
   H(+) + CO(2) + phosphoenolpyruvate + IDP ⇌ ITP(3-) + oxaloacetate  (intracellular)
   Genes: NGTW08_1778
   KEGG R00726

19. (S)-Lactate:NAD+ oxidoreductase, EC 1.1.1.27
   H(+) + NADH(2-) + pyruvate ⇌ (S)-lactate + NAD(+)  (intracellular)
   Genes: NGTW08_0989
   KEGG R00703

20. D-Fructose-1,6-bisphosphate 1-phosphohydrolase, EC 3.1.3.11
   H2O + D-fructofuranose 1,6-bisphosphate(4-) ⇌ beta-D-fructofuranose 6-phosphate(2-) + phosphate  (intracellular)
   Genes: NGTW08_0761
   KEGG R00762, R04780

21. alpha-D-Glucose 6-phosphate ketol-isomerase, EC 5.3.1.9
   beta-D-fructofuranose 6-phosphate(2-) ⇌ alpha-D-glucose 6-phosphate(2-)  (intracellular)
   Genes: NGTW08_0898 or NGTW08_1629
   KEGG R02740

22. alpha-D-Glucose 1-phosphate 1,6-phosphomutase, EC 5.4.2.10, 5.4.2.2, 5.4.2.5, 5.4.2.6, 5.4.2.8
   alpha-D-glucose 6-phosphate(2-) ⇌ alpha-D-glucose 1-phosphate(2-)  (intracellular)
   Genes: NGTW08_0410
   KEGG R00959

23. alpha-D-Glucose 6-phosphate ketol-isomerase, EC 5.1.3.15, 5.3.1.9
   alpha-D-glucose 6-phosphate(2-) ⇌ beta-D-glucose 6-phosphate(2-)  (intracellular)
   Genes: NGTW08_0898 or NGTW08_1629
   KEGG R02739

24. D-glucose-6-phosphate aldose-ketose-isomerase, EC 5.3.1.9
   beta-D-fructofuranose 6-phosphate(2-) ⇌ beta-D-glucose 6-phosphate(2-)  (intracellular)
   Genes: NGTW08_0898 or NGTW08_1629
   KEGG R00771, R03321

25. ATP:beta-D-glucose 6-phosphotransferase, EC 2.7.1.1, 2.7.1.2
   H(+) + beta-D-glucose 6-phosphate(2-) + ADP ⇌ beta-D-glucose + ATP  (intracellular)
   Genes: NGTW08_0900
   KEGG R01600

26. D-glucose 1-epimerase, EC 5.1.3.3
   beta-D-glucose ⇌ alpha-D-glucose  (intracellular)
   Genes: NGTW08_1473
   KEGG R01602

27. ATP:alpha-D-glucose 6-phosphotransferase, EC 2.7.1.1, 2.7.1.2
   H(+) + alpha-D-glucose 6-phosphate(2-) + ADP ⇌ ATP + alpha-D-glucose  (intracellular)
   Genes: NGTW08_0900
   KEGG R01786

28. alpha-D-Glucose 6-phosphate phosphohydrolase, EC 3.1.3.9
   H2O + alpha-D-glucose 6-phosphate(2-) ⇌ phosphate + alpha-D-glucose  (intracellular)
   Genes: NGTW08_0900
   KEGG R01788

29. Polyphosphate:D-glucose 6-phosphotransferase, EC 2.7.1.63
   an oligophosphate + alpha-D-glucose ⇌ an oligophosphate + alpha-D-glucose 6-phosphate(2-)  (intracellular)
   Genes: NGTW08_0900
   KEGG R02189

30. Polyphosphate:D-glucose 6-phosphotransferase, EC 2.7.1.63
   beta-D-glucose + an oligophosphate ⇌ an oligophosphate + beta-D-glucose 6-phosphate(2-)  (intracellular)
   Genes: NGTW08_0900
   KEGG R02187

31. ADP:D-glucose 6-phosphotransferase, EC 2.7.1.147
   H(+) + AMP + beta-D-glucose 6-phosphate(2-) ⇌ beta-D-glucose + ADP  (intracellular)
   Genes: NGTW08_0900
   KEGG R09086

32. ADP:D-glucose 6-phosphotransferase, EC 2.7.1.147
   H(+) + AMP + alpha-D-glucose 6-phosphate(2-) ⇌ ADP + alpha-D-glucose  (intracellular)
   Genes: NGTW08_0900
   KEGG R09085

33. ATP:D-fructose-6-phosphate 1-phosphotransferase, EC 2.7.1.11
   H(+) + D-fructofuranose 1,6-bisphosphate(4-) + ADP ⇌ ATP + beta-D-fructofuranose 6-phosphate(2-)  (intracellular)
   Genes: NGTW08_0761
   KEGG R00756, R04779

34. ADP:D-fructose-6-phosphate 1-phosphotransferase, EC 2.7.1.146
   H(+) + AMP + D-fructofuranose 1,6-bisphosphate(4-) ⇌ ADP + beta-D-fructofuranose 6-phosphate(2-)  (intracellular)
   Genes: NGTW08_0761
   KEGG R05805, R09084

35. ATP:3-phospho-D-glycerate 1-phosphotransferase, EC 2.7.2.3
   3-phosphonato-D-glyceroyl phosphate(4-) + ADP ⇌ 3-phospho-D-glycerate + ATP  (intracellular)
   Genes: NGTW08_1879
   KEGG R01512

Subsystem: Glycolysis / Gluconeogenesis